Gut microbiome atlas model msp_1049: Lysine biosynthesis
Organism: [Clostridium] sp. CAG:451 (metagenomic species pangenome msp_1049)
8 reactions.
The model file names no subsystems; reactions are grouped by the subsystem or pathway that their identifiers have in BiGG, VMH, KEGG or MetaCyc, so a group may be only a fragment of its pathway.

reaction | equation | compartment | EC | gene rule | PMID
rxn01972: N6-Acetyl-LL-2,6-diaminoheptanedioate amidohydrolase | H2O + N-acetyl-LL-2,6-diaminopimelate → Acetate + LL-2,6-Diaminopimelate | cytosol | 3.5.1.47 | - | -
rxn01974: LL-2,6-Diaminoheptanedioate 2-epimerase | LL-2,6-Diaminopimelate ⇌ meso-2,6-Diaminopimelate | cytosol | 5.1.1.7 | - | -
rxn02011: UDP-N-acetylmuramoyl-L-alanyl-D-glutamate:meso-2,6- | ATP + meso-2,6-Diaminopimelate + UDP-N-acetylmuramoyl-L-alanyl-D-glutamate → ADP + Phosphate + H+ + UDP-N-acetylmuramoyl-L-alanyl-D-gamma-glutamyl-meso-2-6-diaminopimelate | cytosol | 6.3.2.13 | - | -
rxn03164: UDP-N-acetylmuramoyl-L-alanyl-D-glutamyl-meso-2,6- | ATP + Ala-Ala + UDP-N-acetylmuramoyl-L-alanyl-D-gamma-glutamyl-meso-2-6-diaminopimelate → ADP + Phosphate + H+ + UDP-N-acetylmuramoyl-L-alanyl-D-glutamyl-6-carboxy-L-lysyl-D-alanyl- D-alanine | cytosol | 6.3.2.10, 6.3.2.15 | - | -
rxn02928: 2,3,4,5-Tetrahydrodipicolinate:NAD+ oxidoreductase | NAD + tetrahydrodipicolinate ⇌ NADH + H+ + Dihydrodipicolinate | cytosol | 1.3.1.26 | - | -
rxn02929: 2,3,4,5-Tetrahydrodipicolinate:NADP+ oxidoreductase | NADP + tetrahydrodipicolinate ⇌ NADPH + H+ + Dihydrodipicolinate | cytosol | 1.3.1.26 | - | -
rxn03030: Acetyl-CoA:L-2,3,4,5-tetrahydrodipicolinate N2-acetyltransferase | H2O + Acetyl-CoA + tetrahydrodipicolinate ⇌ CoA + L-2-Acetamido-6-oxopimelate | cytosol | 2.3.1.89 | - | -
rxn03086: Acetyl-L,L-diaminopimelate aminotransferase | 2-Oxoglutarate + N-acetyl-LL-2,6-diaminopimelate ⇌ L-Glutamate + L-2-Acetamido-6-oxopimelate | cytosol | 2.6.1.- | - | -